Enterobacter-Hormaechei (paromita98/RECONSTRUCTION-OF-GENOME-SCALE-METABOLIC-MODEL): noradrenaline and adrenaline degradation
Organism: Enterobacter hormaechei
58 reactions and 18 genes.

1. 2,5-dioxopentanoate:NADP+ 5-oxidoreductase, EC 1.2.1.26
   H2O + NADP + 2,5-Dioxopentanoate ⇌ 2 H+ + 2-Oxoglutarate + NADPH  (cytosol)
   Genes: NZ_CP035385_1_1187028_1185559 or NZ_CP035385_1_2208877_2210373 or NZ_CP035385_1_2261572_2263008 or NZ_CP035385_1_2338195_2339535 or NZ_CP035385_1_2487326_2485905 or NZ_CP035385_1_3870163_3868730 or NZ_CP035385_1_4301117_4299681 or NZ_CP035385_1_4646031_4644496 or NZ_CP035385_1_571692_573056 or NZ_CP035385_1_590638_589175

2. Ethanol:NAD+ oxidoreductase, EC 1.1.1.1
   NAD + Ethanol ⇌ H+ + NADH + Acetaldehyde  (cytosol)
   Genes: NZ_CP035385_1_2650316_2652928 or NZ_CP035385_1_4024958_4026064

3. Acetaldehyde:NAD+ oxidoreductase, EC 1.2.1.5
   H2O + NAD + Acetaldehyde → 2 H+ + NADH + Acetate  (cytosol)
   Genes: NZ_CP035385_1_1187031_1185580 or NZ_CP035385_1_2208877_2210373 or NZ_CP035385_1_2261572_2263008 or NZ_CP035385_1_2338195_2339535 or NZ_CP035385_1_2487353_2485905 or NZ_CP035385_1_3870163_3868730 or NZ_CP035385_1_4301117_4299681 or NZ_CP035385_1_4646031_4644496 or NZ_CP035385_1_571692_573056 or NZ_CP035385_1_590638_589175

4. 3-aminopropanal:NAD+ oxidoreductase, EC 1.2.1.19, 1.5.1.35
   2 H+ + NADH + beta-Alanine ⇌ H2O + NAD + 3-Aminopropanal  (cytosol)
   Genes: NZ_CP035385_1_1187031_1185580 or NZ_CP035385_1_2208877_2210373 or NZ_CP035385_1_2261572_2263008 or NZ_CP035385_1_2487353_2485905 or NZ_CP035385_1_3870163_3868730 or NZ_CP035385_1_4301117_4299681 or NZ_CP035385_1_4646031_4644496 or NZ_CP035385_1_571692_573056 or NZ_CP035385_1_590638_589175

5. Glycerol:NAD+ oxidoreductase, EC 1.1.1.1
   NAD + Glycerol ⇌ H+ + NADH + D-Glyceraldehyde  (cytosol)
   Genes: NZ_CP035385_1_2650316_2652928 or NZ_CP035385_1_4016296_4017114 or NZ_CP035385_1_4024958_4026064

6. D-Glyceraldehyde:NAD+ oxidoreductase, EC 1.2.1.3, 1.1.1.70
   H2O + NAD + D-Glyceraldehyde → 2 H+ + NADH + Glycerate  (cytosol)
   Genes: NZ_CP035385_1_1187028_1185559 or NZ_CP035385_1_2208877_2210373 or NZ_CP035385_1_2261572_2263008 or NZ_CP035385_1_2487326_2485905 or NZ_CP035385_1_3870163_3868730 or NZ_CP035385_1_4301117_4299681 or NZ_CP035385_1_4646031_4644496 or NZ_CP035385_1_571692_573056 or NZ_CP035385_1_590638_589175

7. 4-Aminobutyraldehyde:NAD+ oxidoreductase, EC 1.2.1.3, 1.1.1.70
   H2O + NADP + 4-Aminobutanal → 2 H+ + NADPH + GABA  (cytosol)
   Genes: NZ_CP035385_1_1187028_1185559 or NZ_CP035385_1_2208877_2210373 or NZ_CP035385_1_2261572_2263008 or NZ_CP035385_1_2487326_2485905 or NZ_CP035385_1_3870163_3868730 or NZ_CP035385_1_4301117_4299681 or NZ_CP035385_1_4646031_4644496 or NZ_CP035385_1_571692_573056 or NZ_CP035385_1_590638_589175

8. Retinol:NAD+ oxidoreductase, EC 1.1.1.1
   NAD + Retinol ⇌ H+ + NADH + Retinal  (cytosol)
   Genes: NZ_CP035385_1_2650316_2652928 or NZ_CP035385_1_4024958_4026064

9. Tryptamine:oxygen oxidoreductase(deaminating)(flavin-containing), EC 1.4.3.21, 1.4.3.4, 1.4.3.9
   H2O + O2 + Tryptamine → H2O2 + NH3 + Indoleacetaldehyde  (cytosol)
   Genes: NZ_CP035385_1_2216473_2214236

10. Indole-3-acetaldehyde:NAD+ oxidoreductase, EC 1.2.1.3, 1.1.1.70
   H2O + NAD + Indoleacetaldehyde ⇌ 2 H+ + NADH + Indoleacetate  (cytosol)
   Genes: NZ_CP035385_1_1187028_1185559 or NZ_CP035385_1_2208877_2210373 or NZ_CP035385_1_2261572_2263008 or NZ_CP035385_1_2487326_2485905 or NZ_CP035385_1_3870163_3868730 or NZ_CP035385_1_4301117_4299681 or NZ_CP035385_1_4646031_4644496 or NZ_CP035385_1_571692_573056 or NZ_CP035385_1_590638_589175

11. Propane-1,3-diol:NAD+ 1-oxidoreductase, EC 1.1.1.1
   H+ + NADH + Propanal ⇌ NAD + Optal  (cytosol)
   Genes: NZ_CP035385_1_2650316_2652928 or NZ_CP035385_1_4024958_4026064 or NZ_CP035385_1_4749093_4750232

12. Tyramine:oxygen oxidoreductase(deaminating)(flavin-containing), EC 1.4.3.21, 1.4.3.4, 1.4.3.9
   H2O + O2 + Tyramine → H2O2 + NH3 + 4-Hydroxyphenylacetaldehyde  (cytosol)
   Genes: NZ_CP035385_1_2216473_2214236

13. 4-Hydroxyphenylethanol:NAD+ oxidoreductase, EC 1.1.1.1
   NAD + Tyrosol ⇌ H+ + NADH + 4-Hydroxyphenylacetaldehyde  (cytosol)
   Genes: NZ_CP035385_1_2650316_2652928 or NZ_CP035385_1_4024958_4026064

14. Aminoacetone:oxygen oxidoreductase(deaminating)(flavin-containing), EC 1.4.3.21, 1.4.3.4, 1.4.3.9
   H2O + O2 + Aminoacetone → H2O2 + NH3 + 2-Oxopropanal  (cytosol)
   Genes: NZ_CP035385_1_2216473_2214236

15. 4-[(1R)-2-Amino-1-hydroxyethyl]-1,2-benzenediol:oxygen oxidoreductase(deaminating)(flavin-containing), EC 1.4.3.21, 1.4.3.4, 1.4.3.9
   H2O + O2 + Arterenol → H2O2 + NH3 + 3,4-Dihydroxymandelaldehyde  (cytosol)
   Genes: NZ_CP035385_1_2216473_2214236

16. 3,4-Dihydroxyphenylethyleneglycol:NAD+ oxidoreductase, EC 1.1.1.1
   NAD + 3,4-Dihydroxyphenylethyleneglycol ⇌ H+ + NADH + 3,4-Dihydroxymandelaldehyde  (cytosol)
   Genes: NZ_CP035385_1_2650316_2652928 or NZ_CP035385_1_4024958_4026064

17. 3,4-Dihydroxymandelaldehyde:NAD+ oxidoreductase, EC 1.2.1.5
   H2O + NAD + 3,4-Dihydroxymandelaldehyde ⇌ 2 H+ + NADH + Dihydroxymandelic acid  (cytosol)
   Genes: NZ_CP035385_1_1187031_1185580 or NZ_CP035385_1_2208877_2210373 or NZ_CP035385_1_2261572_2263008 or NZ_CP035385_1_2338195_2339535 or NZ_CP035385_1_2487353_2485905 or NZ_CP035385_1_3870163_3868730 or NZ_CP035385_1_4301117_4299681 or NZ_CP035385_1_4646031_4644496 or NZ_CP035385_1_571692_573056 or NZ_CP035385_1_590638_589175

18. 4-aminobutanal:NAD+ 1-oxidoreductase, EC 1.2.1.19, 1.5.1.35
   H2O + NAD + 4-Aminobutanal → 2 H+ + NADH + GABA  (cytosol)
   Genes: NZ_CP035385_1_1187028_1185559 or NZ_CP035385_1_2208877_2210373 or NZ_CP035385_1_2261572_2263008 or NZ_CP035385_1_2487326_2485905 or NZ_CP035385_1_3870163_3868730 or NZ_CP035385_1_4301117_4299681 or NZ_CP035385_1_4646031_4644496 or NZ_CP035385_1_571692_573056 or NZ_CP035385_1_590638_589175

19. Phenylethylalcohol:NAD+ oxidoreductase, EC 1.1.1.1
   NAD + 2-phenylethanol ⇌ H+ + NADH + alpha-Tolualdehyde  (cytosol)
   Genes: NZ_CP035385_1_2650316_2652928 or NZ_CP035385_1_4024958_4026064

20. Phenethylamine:oxygen oxidoreductase (deaminating), EC 1.4.3.21, 1.4.3.4, 1.4.3.9
   H2O + O2 + Phenethylamine → H2O2 + NH3 + alpha-Tolualdehyde  (cytosol)
   Genes: NZ_CP035385_1_2216473_2214236

21. 5-Hydroxytryptamine:oxygen oxidoreductase(deaminating)(flavin-containing), EC 1.4.3.21, 1.4.3.4, 1.4.3.9
   H2O + O2 + Serotonin → H2O2 + NH3 + 5-Hydroxyindoleacetaldehyde  (cytosol)
   Genes: NZ_CP035385_1_2216473_2214236

22. 5-Hydroxyindoleacetaldehyde:NAD+ oxidoreductase, EC 1.2.1.3, 1.1.1.70
   H2O + NAD + 5-Hydroxyindoleacetaldehyde ⇌ 2 H+ + NADH + 5-Hydroxyindoleacetate  (cytosol)
   Genes: NZ_CP035385_1_1187028_1185559 or NZ_CP035385_1_2208877_2210373 or NZ_CP035385_1_2261572_2263008 or NZ_CP035385_1_2487326_2485905 or NZ_CP035385_1_3870163_3868730 or NZ_CP035385_1_4301117_4299681 or NZ_CP035385_1_4646031_4644496 or NZ_CP035385_1_571692_573056 or NZ_CP035385_1_590638_589175

23. 4-[(1R)-1-Hydroxy-2-(methylamino)ethyl]-1,2-benzenediol:oxygen oxidoreductase(deaminating)(flavin-containing), EC 1.4.3.21, 1.4.3.4, 1.4.3.9
   H2O + O2 + L-Adrenaline → H2O2 + 3,4-Dihydroxymandelaldehyde + Methanamine  (cytosol)
   Genes: NZ_CP035385_1_2216473_2214236

24. 2-Propyn-1-al:NAD+ oxidoreductase, EC 1.2.1.3, 1.1.1.70
   H2O + NAD + 2-Propyn-1-al ⇌ 2 H+ + NADH + Propynoate  (cytosol)
   Genes: NZ_CP035385_1_1187028_1185559 or NZ_CP035385_1_2208877_2210373 or NZ_CP035385_1_2261572_2263008 or NZ_CP035385_1_2487326_2485905 or NZ_CP035385_1_3870163_3868730 or NZ_CP035385_1_4301117_4299681 or NZ_CP035385_1_4646031_4644496 or NZ_CP035385_1_571692_573056 or NZ_CP035385_1_590638_589175

25. D-Glucuronolactone:NAD+ oxidoreductase, EC 1.2.1.3, 1.1.1.70
   2 H2O + NAD + Glucurone → 3 H+ + NADH + D-Glucarate  (cytosol)
   Genes: NZ_CP035385_1_1187028_1185559 or NZ_CP035385_1_2208877_2210373 or NZ_CP035385_1_2261572_2263008 or NZ_CP035385_1_2487326_2485905 or NZ_CP035385_1_3870163_3868730 or NZ_CP035385_1_4301117_4299681 or NZ_CP035385_1_4646031_4644496 or NZ_CP035385_1_571692_573056 or NZ_CP035385_1_590638_589175

26. 4-Trimethylammoniobutanal:NAD+ 1-oxidoreductase, EC 1.2.1.47
   H2O + NAD + 4-Trimethylammoniobutanal ⇌ 2 H+ + NADH + gamma-butyrobetaine  (cytosol)
   Genes: NZ_CP035385_1_1187028_1185559 or NZ_CP035385_1_2208877_2210373 or NZ_CP035385_1_2261572_2263008 or NZ_CP035385_1_2487326_2485905 or NZ_CP035385_1_3870163_3868730 or NZ_CP035385_1_4301117_4299681 or NZ_CP035385_1_4646031_4644496 or NZ_CP035385_1_571692_573056 or NZ_CP035385_1_590638_589175

27. (S)-Methylmalonate semialdehyde:NAD+ oxidoreductase, EC 1.2.1.3, 1.1.1.70
   H2O + NAD + 3-Oxo-2-methylpropanoate ⇌ 2 H+ + NADH + Methylmalonate  (cytosol)
   Genes: NZ_CP035385_1_1187028_1185559 or NZ_CP035385_1_2208877_2210373 or NZ_CP035385_1_2261572_2263008 or NZ_CP035385_1_2487326_2485905 or NZ_CP035385_1_3870163_3868730 or NZ_CP035385_1_4301117_4299681 or NZ_CP035385_1_4646031_4644496 or NZ_CP035385_1_571692_573056 or NZ_CP035385_1_590638_589175

28. N-Acetylputrescine:oxygen oxidoreductase(deaminating)(flavin-containing), EC 1.4.3.21, 1.4.3.4, 1.4.3.9
   H2O + O2 + N-Acetylputrescine → H2O2 + NH3 + N4-Acetylaminobutanal  (cytosol)
   Genes: NZ_CP035385_1_2216473_2214236

29. N4-Acetylaminobutanal:NAD+ oxidoreductase, EC 1.2.1.3, 1.1.1.70
   H2O + NAD + N4-Acetylaminobutanal ⇌ 2 H+ + NADH + 4-Acetamidobutanoate  (cytosol)
   Genes: NZ_CP035385_1_1187028_1185559 or NZ_CP035385_1_2208877_2210373 or NZ_CP035385_1_2261572_2263008 or NZ_CP035385_1_2487326_2485905 or NZ_CP035385_1_3870163_3868730 or NZ_CP035385_1_4301117_4299681 or NZ_CP035385_1_4646031_4644496 or NZ_CP035385_1_571692_573056 or NZ_CP035385_1_590638_589175

30. Imidazole acetaldehyde:NAD+ oxidoreductase, EC 1.2.1.3, 1.1.1.70
   H2O + NAD + Imidazole acetaldehyde ⇌ 2 H+ + NADH + 4-Imidazoleacetate  (cytosol)
   Genes: NZ_CP035385_1_1187028_1185559 or NZ_CP035385_1_2208877_2210373 or NZ_CP035385_1_2261572_2263008 or NZ_CP035385_1_2487326_2485905 or NZ_CP035385_1_3870163_3868730 or NZ_CP035385_1_4301117_4299681 or NZ_CP035385_1_4646031_4644496 or NZ_CP035385_1_571692_573056 or NZ_CP035385_1_590638_589175

31. 4-(2-Aminoethyl)-1,2-benzenediol:oxygen oxidoreductase(deaminating)(flavin-containing), EC 1.4.3.21, 1.4.3.4, 1.4.3.9
   H2O + O2 + Dopamine → H2O2 + NH3 + Protocatechuatealdehyde  (cytosol)
   Genes: NZ_CP035385_1_2216473_2214236

32. 3,4-Dihydroxyphenylacetaldehyde:NAD+ oxidoreductase, EC 1.2.1.29
   H2O + NAD + Protocatechuatealdehyde ⇌ 2 H+ + NADH + Homoprotocatechuate  (cytosol)
   Genes: NZ_CP035385_1_1187031_1185580 or NZ_CP035385_1_2208877_2210373 or NZ_CP035385_1_2261572_2263008 or NZ_CP035385_1_2338195_2339535 or NZ_CP035385_1_2487353_2485905 or NZ_CP035385_1_3870163_3868730 or NZ_CP035385_1_4301126_4299681 or NZ_CP035385_1_4646031_4644496 or NZ_CP035385_1_571692_573056 or NZ_CP035385_1_590638_589175

33. N-Methylhistamine:oxygen oxidoreductase (deaminating) (copper-containing), EC 1.4.3.21, 1.4.3.4, 1.4.3.9
   H2O + O2 + 3-Methylhistamine → H2O2 + NH3 + Methylimidazoleacetaldehyde  (cytosol)
   Genes: NZ_CP035385_1_2216473_2214236

34. rxn03282, EC 1.1.1.1
   NAD + 5beta-Cholestane-3alpha,7alpha,26-triol ⇌ H+ + NADH + 3alpha,7alpha-Dihydroxy-5beta-cholestan-26-al  (cytosol)
   Genes: NZ_CP035385_1_2650316_2652928 or NZ_CP035385_1_4024958_4026064

35. 3alpha,7alpha-Dihydroxy-5beta-cholestan-26-al:NAD+ oxidoreductase, EC 1.2.1.3, 1.1.1.70
   H2O + NAD + 3alpha,7alpha-Dihydroxy-5beta-cholestan-26-al ⇌ 2 H+ + NADH + 3alpha,7alpha-Dihydroxy-5beta-cholestanate  (cytosol)
   Genes: NZ_CP035385_1_1187028_1185559 or NZ_CP035385_1_2208877_2210373 or NZ_CP035385_1_2261572_2263008 or NZ_CP035385_1_2487326_2485905 or NZ_CP035385_1_3870163_3868730 or NZ_CP035385_1_4301117_4299681 or NZ_CP035385_1_4646031_4644496 or NZ_CP035385_1_571692_573056 or NZ_CP035385_1_590638_589175

36. 3-Methoxytyramine:oxygen oxidoreductase (deaminating) (copper-containing), EC 1.4.3.21, 1.4.3.4, 1.4.3.9
   H2O + O2 + 3-Methoxytyramine → H2O2 + NH3 + 3-Methoxy-4-hydroxyphenylacetaldehyde  (cytosol)
   Genes: NZ_CP035385_1_2216473_2214236

37. L-Normetanephrine:oxygen oxidoreductase (deaminating) (copper-containing), EC 1.4.3.21, 1.4.3.4, 1.4.3.9
   H2O + O2 + L-Normetanephrine → H2O2 + NH3 + 3-Methoxy-4-hydroxyphenylglycolaldehyde  (cytosol)
   Genes: NZ_CP035385_1_2216473_2214236

38. 3-Methoxy-4-hydroxyphenylglycolaldehyde:NAD+ oxidoreductase, EC 1.2.1.5
   H2O + NAD + 3-Methoxy-4-hydroxyphenylglycolaldehyde ⇌ 2 H+ + NADH + Vanillylmandelic acid  (cytosol)
   Genes: NZ_CP035385_1_1187031_1185580 or NZ_CP035385_1_2208877_2210373 or NZ_CP035385_1_2261572_2263008 or NZ_CP035385_1_2338195_2339535 or NZ_CP035385_1_2487353_2485905 or NZ_CP035385_1_3870163_3868730 or NZ_CP035385_1_4301117_4299681 or NZ_CP035385_1_4646031_4644496 or NZ_CP035385_1_571692_573056 or NZ_CP035385_1_590638_589175

39. L-Metanephrine:oxygen oxidoreductase (deaminating) (flavin-containing), EC 1.4.3.21, 1.4.3.4, 1.4.3.9
   H2O + O2 + L-Metanephrine → H2O2 + Methanamine + 3-Methoxy-4-hydroxyphenylglycolaldehyde  (cytosol)
   Genes: NZ_CP035385_1_2216473_2214236

40. 3-Hydroxykynurenamine:oxygen oxidoreductase(deaminating)(flavin-containing), EC 1.4.3.21, 1.4.3.4, 1.4.3.9
   O2 + 3-Hydroxykynurenamine → H2O2 + NH3 + Quinoline-4,8-diol  (cytosol)
   Genes: NZ_CP035385_1_2216473_2214236

41. 5-Hydroxykynurenamine:oxygen oxidoreductase(deaminating)(flavin-containing), EC 1.4.3.21, 1.4.3.4, 1.4.3.9
   O2 + 5-Hydroxykynurenamine → H2O2 + NH3 + Quinoline-4,6-diol  (cytosol)
   Genes: NZ_CP035385_1_2216473_2214236

42. Chloroacetaldehyde:NAD+ oxidoreductase, EC 1.2.1.3, 1.1.1.70
   H2O + NAD + 2-Chloroethanal ⇌ 2 H+ + NADH + Chloroacetic acid  (cytosol)
   Genes: NZ_CP035385_1_1187028_1185559 or NZ_CP035385_1_2208877_2210373 or NZ_CP035385_1_2261572_2263008 or NZ_CP035385_1_2487326_2485905 or NZ_CP035385_1_3870163_3868730 or NZ_CP035385_1_4301117_4299681 or NZ_CP035385_1_4646031_4644496 or NZ_CP035385_1_571692_573056 or NZ_CP035385_1_590638_589175

43. 3-Methylbutanol:NAD(P) oxidoreductase, EC 1.1.1.1
   NAD + Isoamyl alcohol ⇌ H+ + NADH + 3-Methylbutanal  (cytosol)
   Genes: NZ_CP035385_1_2650316_2652928 or NZ_CP035385_1_4024958_4026064

44. Aldehyde:NAD+ oxidoreductase, EC 1.2.1.3, 1.1.1.70
   H2O + NAD + Perillaldehyde ⇌ 2 H+ + NADH + Perillic acid  (cytosol)
   Genes: NZ_CP035385_1_1187028_1185559 or NZ_CP035385_1_2208877_2210373 or NZ_CP035385_1_2261572_2263008 or NZ_CP035385_1_2487326_2485905 or NZ_CP035385_1_3870163_3868730 or NZ_CP035385_1_4301117_4299681 or NZ_CP035385_1_4646031_4644496 or NZ_CP035385_1_571692_573056 or NZ_CP035385_1_590638_589175

45. 1-hydroxymethylnaphthalene:NAD+ oxidoreductase, EC 1.1.1.1
   NAD + 1-Naphthalenemethanol ⇌ H+ + NADH + 1-Naphthaldehyde  (cytosol)
   Genes: NZ_CP035385_1_2650316_2652928 or NZ_CP035385_1_4024958_4026064

46. (2-naphthyl)methanol:NAD+ oxidoreductase, EC 1.1.1.1
   NAD + (2-Naphthyl)methanol ⇌ H+ + NADH + 2-Naphthaldehyde  (cytosol)
   Genes: NZ_CP035385_1_2650316_2652928 or NZ_CP035385_1_4024958_4026064

47. Trichloroethanol:NAD+ oxidoreductase, EC 1.1.1.1
   H+ + NADH + Chloral hydrate → H2O + NAD + Trichloroethanol  (cytosol)
   Genes: NZ_CP035385_1_2650316_2652928 or NZ_CP035385_1_4024958_4026064

48. 1-octanal dehydrogenase (NAD+), EC 1.2.1.3, 1.1.1.70
   H2O + NAD + octanal ⇌ 2 H+ + NADH + octanoate  (cytosol)
   Genes: NZ_CP035385_1_1187028_1185559 or NZ_CP035385_1_2208877_2210373 or NZ_CP035385_1_2261572_2263008 or NZ_CP035385_1_2487326_2485905 or NZ_CP035385_1_3870163_3868730 or NZ_CP035385_1_4301117_4299681 or NZ_CP035385_1_4646031_4644496 or NZ_CP035385_1_571692_573056 or NZ_CP035385_1_590638_589175

49. fatty aldehyde dehydrogenase, EC 1.2.1.3, 1.1.1.70
   H2O + NAD + 1-Octanal ⇌ 2 H+ + NADH + octanoate  (cytosol)
   Genes: NZ_CP035385_1_1187028_1185559 or NZ_CP035385_1_2208877_2210373 or NZ_CP035385_1_2261572_2263008 or NZ_CP035385_1_2487326_2485905 or NZ_CP035385_1_3870163_3868730 or NZ_CP035385_1_4301117_4299681 or NZ_CP035385_1_4646031_4644496 or NZ_CP035385_1_571692_573056 or NZ_CP035385_1_590638_589175

50. alcophosphamide:NAD+ oxidoreductase, EC 1.1.1.1
   H+ + NADH + Aldophosphamide ⇌ NAD + Alcophosphamide  (cytosol)
   Genes: NZ_CP035385_1_2650316_2652928 or NZ_CP035385_1_4024958_4026064

51. 2-phenyl-1,3-propanediol monocarbamate:NAD+ oxidoreductase, EC 1.1.1.1
   NAD + 2-Phenyl-1,3-propanediol monocarbamate ⇌ H+ + NADH + 3-Carbamoyl-2-phenylpropionaldehyde  (cytosol)
   Genes: NZ_CP035385_1_2650316_2652928 or NZ_CP035385_1_4024958_4026064

52. 4-hydroxy-5-phenyltetrahydro-1,3-oxazin-2-one:NAD+ oxidoreductase, EC 1.1.1.1
   NAD + 4-Hydroxy-5-phenyltetrahydro-1,3-oxazin-2-one ⇌ H+ + NADH + 5-Phenyl-1,3-oxazinane-2,4-dione  (cytosol)
   Genes: NZ_CP035385_1_2650316_2652928 or NZ_CP035385_1_4024958_4026064

53. didemethylcitalopram:oxygen oxidoreductase(deaminating)(flavin-containing), EC 1.4.3.21, 1.4.3.4, 1.4.3.9
   H2O + O2 + Didemethylcitalopram → H2O2 + NH3 + Citalopram aldehyde  (cytosol)
   Genes: NZ_CP035385_1_2216473_2214236

54. Citalopram:oxygen oxidoreductase(deaminating)(flavin-containing), EC 1.4.3.21, 1.4.3.4, 1.4.3.9
   H2O + O2 + Citalopram → H2O2 + Citalopram aldehyde + (CH3)2NH  (cytosol)
   Genes: NZ_CP035385_1_2216473_2214236

55. Demethylcitalopram:oxygen oxidoreductase(deaminating)(flavin-containing), EC 1.4.3.21, 1.4.3.4, 1.4.3.9
   H2O + O2 + Demethylcitalopram → H2O2 + Methanamine + Citalopram aldehyde  (cytosol)
   Genes: NZ_CP035385_1_2216473_2214236

56. trans-3-Chloro-2-propene-1-ol:NAD+ oxidoreductase, EC 1.1.1.1
   NAD + trans-3-Chloro-2-propene-1-ol ⇌ H+ + NADH + 3-Chloroallyl aldehyde  (cytosol)
   Genes: NZ_CP035385_1_2650316_2652928 or NZ_CP035385_1_4024958_4026064

57. cis-3-Chloro-2-propene-1-ol:NAD+ oxidoreductase, EC 1.1.1.1
   NAD + cis-3-Chloro-2-propene-1-ol ⇌ H+ + NADH + cis-3-Chloroallyl aldehyde  (cytosol)
   Genes: NZ_CP035385_1_2650316_2652928 or NZ_CP035385_1_4024958_4026064

58. 3-Butyn-1-al:NAD+ oxidoreductase, EC 1.2.1.3, 1.1.1.70
   H2O + NAD + 3-Butyn-1-al ⇌ 2 H+ + NADH + 3-Butynoate  (cytosol)
   Genes: NZ_CP035385_1_1187028_1185559 or NZ_CP035385_1_2208877_2210373 or NZ_CP035385_1_2261572_2263008 or NZ_CP035385_1_2487326_2485905 or NZ_CP035385_1_3870163_3868730 or NZ_CP035385_1_4301117_4299681 or NZ_CP035385_1_4646031_4644496 or NZ_CP035385_1_571692_573056 or NZ_CP035385_1_590638_589175

Genes: NZ_CP035385_1_1187028_1185559, NZ_CP035385_1_2208877_2210373, NZ_CP035385_1_2261572_2263008, NZ_CP035385_1_2338195_2339535, NZ_CP035385_1_2487326_2485905, NZ_CP035385_1_3870163_3868730, NZ_CP035385_1_4301117_4299681, NZ_CP035385_1_4646031_4644496, NZ_CP035385_1_571692_573056, NZ_CP035385_1_590638_589175, NZ_CP035385_1_1187031_1185580, NZ_CP035385_1_2487353_2485905, NZ_CP035385_1_2650316_2652928, NZ_CP035385_1_4024958_4026064, NZ_CP035385_1_4016296_4017114, NZ_CP035385_1_2216473_2214236, NZ_CP035385_1_4749093_4750232, NZ_CP035385_1_4301126_4299681